Ltho_smetana (saranicolesousa/S4WC): Citrate cycle (TCA cycle)
Organism: an organism or community that the file does not name
12 reactions and 11 genes.
The model file names no subsystems; reactions are grouped by the subsystem or pathway that their identifiers have in BiGG, VMH, KEGG or MetaCyc, so a group may be only a fragment of its pathway.

1. (S)-malate:NAD+ oxidoreductase (1.1.1.37|1.1.1.299) (UF00231_X)
   (S)-malate + NAD(1-) ⇌ H+ + NADH(2-) + oxaloacetate(2-)  (peroxisome)
   Genes: XP_002552003.1 or XP_002553826.1
   KEGG R00342

2. (S)-malate hydro-lyase (fumarate-forming) (4.2.1.2) (UF02089_C)
   fumarate(2-) + H2O → (S)-malate  (cytosol)
   Genes: XP_002552713.1
   KEGG R01082

3. (S)-malate:NAD+ oxidoreductase (1.1.1.37|1.1.1.299) (UF00231_C)
   (S)-malate + NAD(1-) ⇌ H+ + NADH(2-) + oxaloacetate(2-)  (cytosol)
   Genes: XP_002552003.1 or XP_002553826.1
   KEGG R00342

4. Succinate:CoA ligase (ADP-forming) (6.2.1.5) (UF02353_M)
   ADP(3-) + phosphate + succinyl-CoA → ATP(4-) + coenzyme A(4-) + succinate(2-)  (mitochondrion)
   Genes: XP_002555918.1
   KEGG R00405

5. Complex II (1.3.5.1) (UF00664_M), EC 1.3.5.4
   ubiquinone-6 + succinate(2-) → fumarate(2-) + ubiquinol-6  (mitochondrion)
   Genes: XP_002555363.1
   KEGG R02164

6. (S)-malate hydro-lyase (fumarate-forming) (4.2.1.2) (UF02089_M)
   fumarate(2-) + H2O → (S)-malate  (mitochondrion)
   Genes: XP_002552713.1
   KEGG R01082

7. (S)-malate:NAD+ oxidoreductase (1.1.1.37|1.1.1.299) (UF00231_M)
   (S)-malate + NAD(1-) ⇌ H+ + NADH(2-) + oxaloacetate(2-)  (mitochondrion)
   Genes: XP_002552003.1 or XP_002553826.1
   KEGG R00342

8. acetyl-CoA:oxaloacetate C-acetyltransferase (thioester-hydrolysing) (2.3.3.1|2.3.3.3|2.3.3.16) (UF01062_M)
   acetyl-CoA(4-) + H2O + oxaloacetate(2-) → citrate(3-) + coenzyme A(4-) + H+  (mitochondrion)
   Genes: XP_002556413.1
   KEGG R00351

9. citrate hydro-lyase (cis-aconitate-forming) (4.2.1.3) (UF02094_M)
   citrate(3-) → cis-aconitate(3-) + H2O  (mitochondrion)
   Genes: XP_002552883.1
   KEGG R01325

10. isocitrate hydro-lyase (cis-aconitate-forming) (4.2.1.3) (UF02095_M)
   cis-aconitate(3-) + H2O ⇌ isocitric acid  (mitochondrion)
   Genes: XP_002552883.1
   KEGG R01900

11. isocitrate:NAD+ oxidoreductase (decarboxylating) (1.1.1.41|1.1.1.286) (UF00248_M)
   isocitric acid + NAD(1-) → 2-oxoglutarate + CO2 + NADH(2-)  (mitochondrion)
   Genes: XP_002555476.1 or XP_002556403.1 or XP_002554840.1
   KEGG R00709

12. Pyruvate:carbon-dioxide ligase (ADP-forming) (6.4.1.1) (UF02387_C)
   ATP(4-) + hydrogencarbonate + pyruvate → ADP(3-) + H+ + oxaloacetate(2-) + phosphate  (cytosol)
   Genes: XP_002556166.1
   KEGG R00344

Genes: XP_002552003.1, XP_002553826.1, XP_002555476.1, XP_002556403.1, XP_002554840.1, XP_002555363.1, XP_002556413.1, XP_002552713.1, XP_002552883.1, XP_002555918.1, XP_002556166.1